Biosynthesis of cofactors - Pantoea sp. MT58
KEGG pathway pamt01240
Organism: Pantoea sp. MT58 (Prokaryotes > Bacteria > Enterobacteria > Pantoea)
The steps and any description are KEGG's general ones. This genome's genes are matched to them by orthology.
Only part of this genome's gene assignments is listed here.
Class: Pathway map

[Heme biosynthesis, plants and bacteria, glutamate => heme (module M00121, complete in this genome)]
1) L-Glutamate => L-Glutamyl-tRNA(Glu). tRNA(Glu) + L-Glutamate + ATP <=> L-Glutamyl-tRNA(Glu) + Diphosphate + AMP (R05578, EC 6.1.1.17). Catalysed by glutamyl-tRNA synthetase: gltX (IAI47_05505).
2) L-Glutamyl-tRNA(Glu) => (S)-4-Amino-5-oxopentanoate. L-Glutamyl-tRNA(Glu) + NADPH + H+ <=> (S)-4-Amino-5-oxopentanoate + tRNA(Glu) + NADP+ (R04109, EC 1.2.1.70). Catalysed by glutamyl-tRNA reductase: hemA (IAI47_11275).
3) (S)-4-Amino-5-oxopentanoate => 5-Aminolevulinate. 5-Aminolevulinate <=> (S)-4-Amino-5-oxopentanoate (R02272, EC 5.4.3.8). Catalysed by glutamate-1-semialdehyde 2,1-aminomutase: hemL (IAI47_15590).
4) 5-Aminolevulinate => Porphobilinogen. 2 5-Aminolevulinate <=> Porphobilinogen + 2 H2O (R00036, EC 4.2.1.24). Catalysed by porphobilinogen synthase: hemB (IAI47_01425).
5) Porphobilinogen => Hydroxymethylbilane. 4 Porphobilinogen + H2O <=> Hydroxymethylbilane + 4 Ammonia (R00084, EC 2.5.1.61). Catalysed by hydroxymethylbilane synthase: hemC (IAI47_18425).
6) Hydroxymethylbilane => Uroporphyrinogen III. Hydroxymethylbilane <=> Uroporphyrinogen III + H2O (R03165, EC 4.2.1.75). Catalysed by uroporphyrinogen-III synthase: hemD (IAI47_18430).
7) Uroporphyrinogen III => Coproporphyrinogen III. Uroporphyrinogen III <=> Coproporphyrinogen III + 4 CO2 (R03197, EC 4.1.1.37). Catalysed by uroporphyrinogen decarboxylase: hemE (IAI47_18070).
8) Coproporphyrinogen III => Protoporphyrinogen IX. Coproporphyrinogen III + Oxygen <=> Protoporphyrinogen IX + 2 CO2 + 2 H2O (R03220, EC 1.3.3.3). Catalysed by coproporphyrinogen III oxidase: hemF (IAI47_05360). Alternatively: Coproporphyrinogen III + 2 S-Adenosyl-L-methionine <=> Protoporphyrinogen IX + 2 CO2 + 2 L-Methionine + 2 5'-Deoxyadenosine (R06895, EC 1.3.98.3). Catalysed by oxygen-independent coproporphyrinogen III oxidase: hemN (IAI47_00445).
9) Protoporphyrinogen IX => Protoporphyrin. Protoporphyrinogen IX + 3 Quinone <=> Protoporphyrin + 3 Hydroquinone (R09489, EC 1.3.5.3). Catalysed by menaquinone-dependent protoporphyrinogen oxidase: hemG (IAI47_18210).
10) Protoporphyrin => Heme. Protoporphyrin + Fe2+ <=> Heme + 2 H+ (R00310, EC 4.98.1.1). Catalysed by protoporphyrin/coproporphyrin ferrochelatase: hemH (IAI47_14440), hemH (IAI47_21065).

[Ubiquinone biosynthesis, prokaryotes, chorismate (+ polyprenyl-PP) => ubiquinol (module M00117, complete in this genome)]
1) Chorismate <=> 4-Hydroxybenzoate. 4-Hydroxybenzoate + Pyruvate <=> Chorismate (R01302, EC 4.1.3.40). Catalysed by chorismate lyase: ubiC (IAI47_17910).
2) 4-Hydroxybenzoate + all-trans-Polyprenyl diphosphate => 4-Hydroxy-3-polyprenylbenzoate. all-trans-Polyprenyl diphosphate + 4-Hydroxybenzoate <=> 4-Hydroxy-3-polyprenylbenzoate + Diphosphate (R05000, EC 2.5.1.39). Catalysed by 4-hydroxybenzoate polyprenyltransferase: ubiA (IAI47_17905).
3) 4-Hydroxy-3-polyprenylbenzoate => 2-Polyprenylphenol. 2-Polyprenylphenol + CO2 <=> 4-Hydroxy-3-polyprenylbenzoate (R04985, EC 4.1.1.98). Catalysed by 4-hydroxy-3-polyprenylbenzoate decarboxylase: ubiD (IAI47_18245).
4) 2-Polyprenylphenol => 2-Polyprenyl-6-hydroxyphenol. 2-Polyprenylphenol + NADPH + H+ + Oxygen <=> 2-Polyprenyl-6-hydroxyphenol + NADP+ + H2O (R08768, EC 1.14.13.240). Catalysed by 2-polyprenylphenol 6-hydroxylase: ubiI (IAI47_03760).
5) 2-Polyprenyl-6-hydroxyphenol => 2-Polyprenyl-6-methoxyphenol. 2-Polyprenyl-6-hydroxyphenol + S-Adenosyl-L-methionine <=> 2-Polyprenyl-6-methoxyphenol + S-Adenosyl-L-homocysteine (R08769, EC 2.1.1.222). Catalysed by 2-polyprenyl-6-hydroxyphenyl methylase / 3-demethylubiquinone-9 3-methyltransferase: ubiG (IAI47_06460).
6) 2-Polyprenyl-6-methoxyphenol => 2-Methoxy-6-all-trans-polyprenyl-1,4-benzoquinol. 2-Polyprenyl-6-methoxyphenol + Oxygen <=> 2-Methoxy-6-all-trans-polyprenyl-1,4-benzoquinol + H2O (R12658, EC 1.14.13.-). Catalysed by 2-octaprenyl-6-methoxyphenol hydroxylase: ubiH (IAI47_03755).
7) 2-Methoxy-6-all-trans-polyprenyl-1,4-benzoquinol => 5-Methoxy-2-methyl-3-(all-trans-polyprenyl)benzene-1,4-diol. S-Adenosyl-L-methionine + 2-Methoxy-6-all-trans-polyprenyl-1,4-benzoquinol <=> S-Adenosyl-L-homocysteine + 5-Methoxy-2-methyl-3-(all-trans-polyprenyl)benzene-1,4-diol (R09737, EC 2.1.1.201). Catalysed by demethylmenaquinone methyltransferase / 2-methoxy-6-polyprenyl-1,4-benzoquinol methylase: ubiE (IAI47_18285).
8) 5-Methoxy-2-methyl-3-(all-trans-polyprenyl)benzene-1,4-diol => 3-Demethylubiquinol. 5-Methoxy-2-methyl-3-(all-trans-polyprenyl)benzene-1,4-diol + Reduced acceptor + Oxygen <=> 3-Demethylubiquinol + Acceptor + H2O (R12067, EC 1.14.99.60). Catalysed by 3-demethoxyubiquinol 3-hydroxylase: ubiF (IAI47_13940).
9) 3-Demethylubiquinol => Ubiquinol. S-Adenosyl-L-methionine + 3-Demethylubiquinol <=> S-Adenosyl-L-homocysteine + Ubiquinol (R12657, EC 2.1.1.64). Catalysed by 2-polyprenyl-6-hydroxyphenyl methylase / 3-demethylubiquinone-9 3-methyltransferase: ubiG.

[Pimeloyl-ACP biosynthesis, BioC-BioH pathway, malonyl-ACP => pimeloyl-ACP (module M00572, complete in this genome)]
1) Malonyl-[acyl-carrier protein] => Malonyl-[acp] methyl ester. S-Adenosyl-L-methionine + Malonyl-[acyl-carrier protein] <=> S-Adenosyl-L-homocysteine + Malonyl-[acp] methyl ester (R09543, EC 2.1.1.197). Catalysed by malonyl-CoA O-methyltransferase: bioC (IAI47_13520).
2) Malonyl-[acp] methyl ester => 3-Ketoglutaryl-[acp] methyl ester. Malonyl-[acp] methyl ester + Malonyl-[acyl-carrier protein] <=> 3-Ketoglutaryl-[acp] methyl ester + CO2 + Acyl-carrier protein (R10115, EC 2.3.1.179, 2.3.1.41). Catalysed by 3-oxoacyl-[acyl-carrier-protein] synthase I: fabB (IAI47_06180); 3-oxoacyl-[acyl-carrier-protein] synthase II: fabF (IAI47_21695).
3) 3-Ketoglutaryl-[acp] methyl ester => 3-Hydroxyglutaryl-[acp] methyl ester. Reaction R10116.
4) 3-Hydroxyglutaryl-[acp] methyl ester => Enoylglutaryl-[acp] methyl ester. 3-Hydroxyglutaryl-[acp] methyl ester <=> Enoylglutaryl-[acp] methyl ester + H2O (R10117, EC 4.2.1.59). Catalysed by 3-hydroxyacyl-[acyl-carrier-protein] dehydratase: fabZ (IAI47_15475).
5) Enoylglutaryl-[acp] methyl ester => Glutaryl-[acp] methyl ester. Enoylglutaryl-[acp] methyl ester + NADPH + H+ <=> Glutaryl-[acp] methyl ester + NADP+ (R10118, EC 1.3.1.10). Catalysed by enoyl-[acyl-carrier protein] reductase I: fabI (IAI47_09355).
6) Glutaryl-[acp] methyl ester => 3-Ketopimeloyl-[acp] methyl ester. Glutaryl-[acp] methyl ester + Malonyl-[acyl-carrier protein] <=> 3-Ketopimeloyl-[acp] methyl ester + CO2 + Acyl-carrier protein (R10119, EC 2.3.1.179, 2.3.1.41). Catalysed by 3-oxoacyl-[acyl-carrier-protein] synthase I: fabB; 3-oxoacyl-[acyl-carrier-protein] synthase II: fabF.
7) 3-Ketopimeloyl-[acp] methyl ester => 3-Hydroxypimeloyl-[acp] methyl ester. Reaction R10120.
8) 3-Hydroxypimeloyl-[acp] methyl ester => Enoylpimeloyl-[acp] methyl ester. 3-Hydroxypimeloyl-[acp] methyl ester <=> Enoylpimeloyl-[acp] methyl ester + H2O (R10121, EC 4.2.1.59). Catalysed by 3-hydroxyacyl-[acyl-carrier-protein] dehydratase: fabZ.
9) Enoylpimeloyl-[acp] methyl ester => Pimeloyl-[acyl-carrier protein] methyl ester. Enoylpimeloyl-[acp] methyl ester + NADPH + H+ <=> Pimeloyl-[acyl-carrier protein] methyl ester + NADP+ (R10122, EC 1.3.1.10). Catalysed by enoyl-[acyl-carrier protein] reductase I: fabI.
10) Pimeloyl-[acyl-carrier protein] methyl ester => Pimeloyl-[acyl-carrier protein]. Pimeloyl-[acyl-carrier protein] methyl ester + H2O <=> Pimeloyl-[acyl-carrier protein] + Methanol (R09725, EC 3.1.1.85). Catalysed by pimeloyl-[acyl-carrier protein] methyl ester esterase: bioH (IAI47_01790).

[Siroheme biosynthesis, glutamyl-tRNA => siroheme (module M00846, complete in this genome)]
1) L-Glutamyl-tRNA(Glu) => (S)-4-Amino-5-oxopentanoate. Reaction R04109 (hemA), as in step 2 of module M00121.
2) (S)-4-Amino-5-oxopentanoate => 5-Aminolevulinate. Reaction R02272 (hemL), as in step 3 of module M00121.
3) 5-Aminolevulinate => Porphobilinogen. Reaction R00036 (hemB), as in step 4 of module M00121.
4) Porphobilinogen => Hydroxymethylbilane. Reaction R00084 (hemC), as in step 5 of module M00121.
5) Hydroxymethylbilane => Uroporphyrinogen III. Reaction R03165 (hemD), as in step 6 of module M00121.
6) Uroporphyrinogen III => Precorrin 2. 2 S-Adenosyl-L-methionine + Uroporphyrinogen III <=> 2 S-Adenosyl-L-homocysteine + Precorrin 2 (R03194, EC 2.1.1.107). Catalysed by uroporphyrin-III C-methyltransferase / precorrin-2 dehydrogenase / sirohydrochlorin ferrochelatase: cobA (IAI47_04175); uroporphyrin-III C-methyltransferase: cobA (IAI47_11160); uroporphyrin-III C-methyltransferase: hemX (IAI47_18435).
7) Precorrin 2 => Sirohydrochlorin. Precorrin 2 + NAD+ <=> Sirohydrochlorin + NADH + H+ (R03947, EC 1.3.1.76). Catalysed by uroporphyrin-III C-methyltransferase / precorrin-2 dehydrogenase / sirohydrochlorin ferrochelatase: cobA.
8) Sirohydrochlorin => Siroheme. Siroheme + 2 H+ <=> Fe2+ + Sirohydrochlorin (R02864, EC 4.99.1.4). Catalysed by uroporphyrin-III C-methyltransferase / precorrin-2 dehydrogenase / sirohydrochlorin ferrochelatase: cobA.

[Tetrahydrofolate biosynthesis, GTP => THF (module M00126, complete in this genome)]
1) GTP => Formamidopyrimidine nucleoside triphosphate. GTP + H2O <=> Formamidopyrimidine nucleoside triphosphate (R00428, EC 3.5.4.16). Catalysed by GTP cyclohydrolase IA: folE (IAI47_06720).
2) Formamidopyrimidine nucleoside triphosphate => 2,5-Diaminopyrimidine nucleoside triphosphate. Formamidopyrimidine nucleoside triphosphate + H2O <=> 2,5-Diaminopyrimidine nucleoside triphosphate + Formate (R05046, EC 3.5.4.16). Catalysed by GTP cyclohydrolase IA: folE.
3) 2,5-Diaminopyrimidine nucleoside triphosphate <=> 2,5-Diamino-6-(5'-triphosphoryl-3',4'-trihydroxy-2'-oxopentyl)-amino-4-oxopyrimidine (R05048, EC 3.5.4.16). Catalysed by GTP cyclohydrolase IA: folE.
4) 2,5-Diamino-6-(5'-triphosphoryl-3',4'-trihydroxy-2'-oxopentyl)-amino-4-oxopyrimidine => 7,8-Dihydroneopterin 3'-triphosphate. 7,8-Dihydroneopterin 3'-triphosphate + H2O <=> 2,5-Diamino-6-(5'-triphosphoryl-3',4'-trihydroxy-2'-oxopentyl)-amino-4-oxopyrimidine (R04639, EC 3.5.4.16). Catalysed by GTP cyclohydrolase IA: folE.
5) 7,8-Dihydroneopterin 3'-triphosphate => Dihydroneopterin phosphate. 7,8-Dihydroneopterin 3'-triphosphate + H2O <=> Dihydroneopterin phosphate + Diphosphate (R04638, EC 3.6.1.67). Catalysed by dihydroneopterin triphosphate diphosphatase: nudB (IAI47_08430).
6) Dihydroneopterin phosphate => 7,8-Dihydroneopterin. Reaction R04621.
7) 7,8-Dihydroneopterin => 6-(Hydroxymethyl)-7,8-dihydropterin. 7,8-Dihydroneopterin <=> Glycolaldehyde + 6-(Hydroxymethyl)-7,8-dihydropterin (R03504, EC 4.1.2.25). Catalysed by 7,8-dihydroneopterin aldolase/epimerase/oxygenase: folB (IAI47_03075).
8) 6-(Hydroxymethyl)-7,8-dihydropterin => 6-Hydroxymethyl-7,8-dihydropterin diphosphate. ATP + 6-(Hydroxymethyl)-7,8-dihydropterin <=> AMP + 6-Hydroxymethyl-7,8-dihydropterin diphosphate (R03503, EC 2.7.6.3). Catalysed by 2-amino-4-hydroxy-6-hydroxymethyldihydropteridine diphosphokinase: folK (IAI47_15650).
9) From the product of step 7: 6-(Hydroxymethyl)-7,8-dihydropterin => Dihydropteroate. 6-(Hydroxymethyl)-7,8-dihydropterin + 4-Aminobenzoate <=> Dihydropteroate + H2O (R03066, EC 2.5.1.15). Catalysed by dihydropteroate synthase: folP (IAI47_17060).
10) From the product of step 8: 6-Hydroxymethyl-7,8-dihydropterin diphosphate => Dihydropteroate. 6-Hydroxymethyl-7,8-dihydropterin diphosphate + 4-Aminobenzoate <=> Diphosphate + Dihydropteroate (R03067, EC 2.5.1.15). Catalysed by dihydropteroate synthase: folP.
11) Dihydropteroate => Dihydrofolate. ATP + Dihydropteroate + L-Glutamate <=> ADP + Orthophosphate + Dihydrofolate (R02237, EC 6.3.2.12, 6.3.2.17). Catalysed by dihydrofolate synthase / folylpolyglutamate synthase: folC (IAI47_06260).
12) Dihydrofolate <=> Tetrahydrofolate. Tetrahydrofolate + NAD+ <=> Dihydrofolate + NADH + H+ (R00936, EC 1.5.1.3). Catalysed by dihydrofolate reductase: folA (IAI47_16105). Alternatively: Tetrahydrofolate + NADP+ <=> Dihydrofolate + NADPH + H+ (R00939, EC 1.5.1.3). Catalysed by dihydrofolate reductase: folA.

[Pyridoxal phosphate biosynthesis, erythrose-4P => pyridoxal-P (module M00124, complete in this genome)]
1) D-Erythrose 4-phosphate <=> 4-Phospho-D-erythronate. D-Erythrose 4-phosphate + NAD+ + H2O <=> 4-Phospho-D-erythronate + NADH + H+ (R01825, EC 1.2.1.72). Catalysed by D-erythrose 4-phosphate dehydrogenase: epd (IAI47_03685).
2) 4-Phospho-D-erythronate <=> 2-Oxo-3-hydroxy-4-phosphobutanoate. 4-Phospho-D-erythronate + NAD+ <=> 2-Oxo-3-hydroxy-4-phosphobutanoate + NADH + H+ (R04210, EC 1.1.1.290). Catalysed by erythronate-4-phosphate dehydrogenase: pdxB (IAI47_06235).
3) 2-Oxo-3-hydroxy-4-phosphobutanoate <=> O-Phospho-4-hydroxy-L-threonine. O-Phospho-4-hydroxy-L-threonine + 2-Oxoglutarate <=> 2-Oxo-3-hydroxy-4-phosphobutanoate + L-Glutamate (R05085, EC 2.6.1.52). Catalysed by phosphoserine aminotransferase: serC (IAI47_12865).
4) O-Phospho-4-hydroxy-L-threonine => 2-Amino-3-oxo-4-phosphonooxybutyrate. O-Phospho-4-hydroxy-L-threonine + NAD+ <=> 2-Amino-3-oxo-4-phosphonooxybutyrate + NADH + H+ (R05681, EC 1.1.1.262). Catalysed by 4-hydroxythreonine-4-phosphate dehydrogenase: pdxA (IAI47_16080).
5) 2-Amino-3-oxo-4-phosphonooxybutyrate => 3-Amino-2-oxopropyl phosphate. 2-Amino-3-oxo-4-phosphonooxybutyrate <=> 3-Amino-2-oxopropyl phosphate + CO2 (R07406, EC 1.1.1.262). Catalysed by 4-hydroxythreonine-4-phosphate dehydrogenase: pdxA.
6) 3-Amino-2-oxopropyl phosphate => Pyridoxine phosphate. 3-Amino-2-oxopropyl phosphate + 1-Deoxy-D-xylulose 5-phosphate <=> Pyridoxine phosphate + Orthophosphate + 2 H2O (R05838, EC 2.6.99.2). Catalysed by pyridoxine 5-phosphate synthase: pdxJ (IAI47_04895).
7) Pyridoxine phosphate => Pyridoxal phosphate. Pyridoxine phosphate + Oxygen <=> Hydrogen peroxide + Pyridoxal phosphate (R00278, EC 1.4.3.5). Catalysed by pyridoxamine 5'-phosphate oxidase: pdxH (IAI47_10520).

[Riboflavin biosynthesis, plants and bacteria, GTP => riboflavin/FMN/FAD (module M00125, complete in this genome)]
1) GTP => 2,5-Diamino-6-(5-phospho-D-ribosylamino)pyrimidin-4(3H)-one. GTP + 4 H2O <=> Formate + 2,5-Diamino-6-(5-phospho-D-ribosylamino)pyrimidin-4(3H)-one + 2 Orthophosphate (R00425, EC 3.5.4.25). Catalysed by GTP cyclohydrolase II: ribA (IAI47_09255).
2) 2,5-Diamino-6-(5-phospho-D-ribosylamino)pyrimidin-4(3H)-one => 5-Amino-6-(5'-phosphoribosylamino)uracil. 2,5-Diamino-6-(5-phospho-D-ribosylamino)pyrimidin-4(3H)-one + H2O <=> 5-Amino-6-(5'-phosphoribosylamino)uracil + Ammonia (R03459, EC 3.5.4.26). Catalysed by diaminohydroxyphosphoribosylaminopyrimidine deaminase / 5-amino-6-(5-phosphoribosylamino)uracil reductase: ribD (IAI47_14770).
3) 5-Amino-6-(5'-phosphoribosylamino)uracil => 5-Amino-6-(5'-phospho-D-ribitylamino)uracil. 5-Amino-6-(5'-phospho-D-ribitylamino)uracil + NADP+ <=> 5-Amino-6-(5'-phosphoribosylamino)uracil + NADPH + H+ (R03458, EC 1.1.1.193). Catalysed by diaminohydroxyphosphoribosylaminopyrimidine deaminase / 5-amino-6-(5-phosphoribosylamino)uracil reductase: ribD.
4) 5-Amino-6-(5'-phospho-D-ribitylamino)uracil => 5-Amino-6-(1-D-ribitylamino)uracil. 5-Amino-6-(5'-phospho-D-ribitylamino)uracil + H2O <=> 5-Amino-6-(1-D-ribitylamino)uracil + Orthophosphate (R07280, EC 3.1.3.104). Catalysed by FMN hydrolase / 5-amino-6-(5-phospho-D-ribitylamino)uracil phosphatase: yigB (IAI47_18395).
5) New starting compound: D-Ribulose 5-phosphate => L-3,4-Dihydroxybutan-2-one 4-phosphate. D-Ribulose 5-phosphate <=> L-3,4-Dihydroxybutan-2-one 4-phosphate + Formate (R07281, EC 4.1.99.12). Catalysed by 3,4-dihydroxy 2-butanone 4-phosphate synthase: ribB (IAI47_03115).
6) 5-Amino-6-(1-D-ribitylamino)uracil + L-3,4-Dihydroxybutan-2-one 4-phosphate => 6,7-Dimethyl-8-(D-ribityl)lumazine. Reaction R04457.
7) 6,7-Dimethyl-8-(D-ribityl)lumazine => Riboflavin. Reaction R00066.
8) Riboflavin => FMN. Reaction R00549.
9) FMN => FAD. Reaction R00161.

[Pyrimidine ribonucleotide biosynthesis, UMP => UDP/UTP,CDP/CTP (module M00052, complete in this genome)]
1) UMP <=> UDP. ATP + UMP <=> ADP + UDP (R00158, EC 2.7.4.22). Catalysed by uridylate kinase: pyrH (IAI47_15520).
2) UDP <=> UTP. ATP + UDP <=> ADP + UTP (R00156, EC 2.7.4.6). Catalysed by nucleoside-diphosphate kinase: ndk (IAI47_05035).
3) UTP => CTP. ATP + UTP + Ammonia <=> ADP + Orthophosphate + CTP (R00571, EC 6.3.4.2). Catalysed by CTP synthase: pyrG (IAI47_04130). Alternatively: ATP + UTP + L-Glutamine + H2O <=> ADP + Orthophosphate + CTP + L-Glutamate (R00573, EC 6.3.4.2). Catalysed by CTP synthase: pyrG.
4) CTP <=> CDP. ATP + CDP <=> ADP + CTP (R00570, EC 2.7.4.6). Catalysed by nucleoside-diphosphate kinase: ndk.

[NAD biosynthesis, aspartate => quinolinate => NAD (module M00115, complete in this genome)]
1) L-Aspartate => Iminoaspartate. L-Aspartate + Oxygen <=> Iminoaspartate + Hydrogen peroxide (R00481, EC 1.4.3.16). Catalysed by L-aspartate oxidase: nadB (IAI47_04845).
2) Iminoaspartate => Quinolinate. Quinolinate + 2 H2O + Orthophosphate <=> Iminoaspartate + Glycerone phosphate (R04292, EC 2.5.1.72). Catalysed by quinolinate synthase: nadA (IAI47_13635).
3) Quinolinate => Nicotinate D-ribonucleotide. Nicotinate D-ribonucleotide + Diphosphate + CO2 <=> Quinolinate + 5-Phospho-alpha-D-ribose 1-diphosphate (R03348, EC 2.4.2.19). Catalysed by nicotinate-nucleotide pyrophosphorylase (carboxylating): nadC (IAI47_15845).
4) Nicotinate D-ribonucleotide => Deamino-NAD+. ATP + Nicotinate D-ribonucleotide <=> Diphosphate + Deamino-NAD+ (R03005, EC 2.7.7.18). Catalysed by nicotinate-nucleotide adenylyltransferase: nadD (IAI47_14010).
5) Deamino-NAD+ => NAD+. ATP + Deamino-NAD+ + Ammonia <=> AMP + Diphosphate + NAD+ (R00189, EC 6.3.1.5). Catalysed by NAD+ synthase: nadE (IAI47_11055).

[Biotin biosynthesis, pimeloyl-ACP/CoA => biotin (module M00123, complete in this genome)]
1) Pimeloyl-[acyl-carrier protein] => 8-Amino-7-oxononanoate. Pimeloyl-[acyl-carrier protein] + L-Alanine <=> 8-Amino-7-oxononanoate + Acyl-carrier protein + CO2 (R10124, EC 2.3.1.47). Catalysed by 8-amino-7-oxononanoate synthase: bioF (IAI47_13525).
2) New starting compound: Pimeloyl-CoA => 8-Amino-7-oxononanoate. Pimeloyl-CoA + L-Alanine <=> 8-Amino-7-oxononanoate + CoA + CO2 (R03210, EC 2.3.1.47). Catalysed by 8-amino-7-oxononanoate synthase: bioF.
3) 8-Amino-7-oxononanoate => 7,8-Diaminononanoate. S-Adenosyl-L-methionine + 8-Amino-7-oxononanoate <=> S-Adenosyl-4-methylthio-2-oxobutanoate + 7,8-Diaminononanoate (R03231, EC 2.6.1.62). Catalysed by adenosylmethionine---8-amino-7-oxononanoate aminotransferase: bioA (IAI47_13535).
4) 7,8-Diaminononanoate => Dethiobiotin. ATP + 7,8-Diaminononanoate + CO2 <=> ADP + Orthophosphate + Dethiobiotin (R03182, EC 6.3.3.3). Catalysed by dethiobiotin synthetase: bioD (IAI47_09755), bioD (IAI47_13515).
5) Dethiobiotin => Biotin. Dethiobiotin + Sulfur donor + 2 S-Adenosyl-L-methionine + 2 e- + 2 H+ <=> Biotin + 2 L-Methionine + 2 5'-Deoxyadenosine (R01078, EC 2.8.1.6). Catalysed by biotin synthase: bioB (IAI47_13530).

[Pantothenate biosynthesis, valine/L-aspartate => pantothenate (module M00119, complete in this genome)]
1) L-Valine <=> 3-Methyl-2-oxobutanoic acid. L-Valine + 2-Oxoglutarate <=> 3-Methyl-2-oxobutanoic acid + L-Glutamate (R01214, EC 2.6.1.42). Catalysed by branched-chain amino acid aminotransferase: IAI47_01030.
2) 3-Methyl-2-oxobutanoic acid => 2-Dehydropantoate. 5,10-Methylenetetrahydrofolate + 3-Methyl-2-oxobutanoic acid + H2O <=> Tetrahydrofolate + 2-Dehydropantoate (R01226, EC 2.1.2.11). Catalysed by 3-methyl-2-oxobutanoate hydroxymethyltransferase: panB (IAI47_15655).
3) 2-Dehydropantoate => (R)-Pantoate. Reaction R02472.
4) New starting compound: L-Aspartate => beta-Alanine. L-Aspartate <=> beta-Alanine + CO2 (R00489, EC 4.1.1.11). Catalysed by aspartate 1-decarboxylase: panD (IAI47_15665).
5) (R)-Pantoate + beta-Alanine => Pantothenate. ATP + (R)-Pantoate + beta-Alanine <=> AMP + Diphosphate + Pantothenate (R02473, EC 6.3.2.1). Catalysed by pantoate--beta-alanine ligase: panC (IAI47_15660).

[Lipoic acid biosynthesis, plants and bacteria, octanoyl-ACP => dihydrolipoyl-E2/H (module M00881, complete in this genome)]
1) Octanoyl-[acp] => [Lipoyl-carrier protein E2]-N6-octanoyl-L-lysine. Octanoyl-[acp] + Lipoyl-carrier protein E2 <=> [Lipoyl-carrier protein E2]-N6-octanoyl-L-lysine + Acyl-carrier protein (R12427, EC 2.3.1.181). Catalysed by lipoyl(octanoyl) transferase: lipB (IAI47_14050).
2) [Lipoyl-carrier protein E2]-N6-octanoyl-L-lysine => Enzyme N6-(dihydrolipoyl)lysine. [Lipoyl-carrier protein E2]-N6-octanoyl-L-lysine + [Fe-S] cluster scaffold protein carrying a [4Fe-4S]2+ cluster + 2 S-Adenosyl-L-methionine + 2 Reduced [2Fe-2S] ferredoxin + 8 H+ <=> Enzyme N6-(dihydrolipoyl)lysine + [Fe-S] cluster scaffold protein + 2 Hydrogen sulfide + 4 Fe2+ + 2 L-Methionine + 2 5'-Deoxyadenosine + 2 Oxidized [2Fe-2S] ferredoxin (R12423, EC 2.8.1.8). Catalysed by lipoyl synthase: lipA (IAI47_14055).
3) From the substrate of step 1: Octanoyl-[acp] => [Glycine cleavage system H]-N6-octanoyl-L-lysine. Octanoyl-[acp] + Glycine cleavage system H <=> [Glycine cleavage system H]-N6-octanoyl-L-lysine + Acyl-carrier protein (R12428, EC 2.3.1.181). Catalysed by lipoyl(octanoyl) transferase: lipB.
4) [Glycine cleavage system H]-N6-octanoyl-L-lysine => Dihydrolipoylprotein. [Glycine cleavage system H]-N6-octanoyl-L-lysine + [Fe-S] cluster scaffold protein carrying a [4Fe-4S]2+ cluster + 2 S-Adenosyl-L-methionine + 2 Reduced [2Fe-2S] ferredoxin + 8 H+ <=> Dihydrolipoylprotein + [Fe-S] cluster scaffold protein + 2 Hydrogen sulfide + 4 Fe2+ + 2 L-Methionine + 2 5'-Deoxyadenosine + 2 Oxidized [2Fe-2S] ferredoxin (R12424, EC 2.8.1.8). Catalysed by lipoyl synthase: lipA.

[Adenine ribonucleotide biosynthesis, IMP => ADP,ATP (module M00049, complete in this genome)]
1) IMP => N6-(1,2-Dicarboxyethyl)-AMP. Reaction R01135.
2) N6-(1,2-Dicarboxyethyl)-AMP => AMP. N6-(1,2-Dicarboxyethyl)-AMP <=> Fumarate + AMP (R01083, EC 4.3.2.2). Catalysed by adenylosuccinate lyase: purB (IAI47_11925).
3) AMP => ADP. ATP + AMP <=> 2 ADP (R00127, EC 2.7.4.3). Catalysed by adenylate kinase: adk (IAI47_14445).
4) ADP => ATP. ATP + NDP <=> ADP + Nucleoside triphosphate (R00331, EC 2.7.4.6). Catalysed by nucleoside-diphosphate kinase: ndk.

[Coenzyme A biosynthesis, pantothenate => CoA (module M00120, complete in this genome)]
1) Pantothenate => D-4'-Phosphopantothenate. ATP + Pantothenate <=> ADP + D-4'-Phosphopantothenate (R03018, EC 2.7.1.33). Catalysed by type I pantothenate kinase: coaA (IAI47_18170).
2) D-4'-Phosphopantothenate => (R)-4'-Phosphopantothenoyl-L-cysteine. Reaction R04230 or R04231.
3) (R)-4'-Phosphopantothenoyl-L-cysteine => Pantetheine 4'-phosphate. Reaction R03269.
4) Pantetheine 4'-phosphate => Dephospho-CoA. ATP + Pantetheine 4'-phosphate <=> Diphosphate + Dephospho-CoA (R03035, EC 2.7.7.3). Catalysed by pantetheine-phosphate adenylyltransferase: coaD (IAI47_00640).
5) Dephospho-CoA => CoA. ATP + Dephospho-CoA <=> ADP + CoA (R00130, EC 2.7.1.24). Catalysed by dephospho-CoA kinase: coaE (IAI47_15870).

[Glutathione biosynthesis, glutamate => glutathione (module M00118, complete in this genome)]
1) L-Glutamate => gamma-L-Glutamyl-L-cysteine. ATP + L-Glutamate + L-Cysteine <=> ADP + Orthophosphate + gamma-L-Glutamyl-L-cysteine (R00894, EC 6.3.2.2). Catalysed by glutamate---cysteine ligase: gshA (IAI47_04350).
2) gamma-L-Glutamyl-L-cysteine => Glutathione. ATP + gamma-L-Glutamyl-L-cysteine + Glycine <=> ADP + Orthophosphate + Glutathione (R00497, EC 6.3.2.3). Catalysed by glutathione synthase: gshB (IAI47_03615).

[Thiamine biosynthesis, prokaryotes, AIR (+ DXP/tyrosine) => TMP/TPP (module M00127, partly present)]
1) Sulfur-carrier protein => Adenylyl-[sulfur-carrier protein]. Reaction R07459.
2) Adenylyl-[sulfur-carrier protein] => Thiocarboxy-[sulfur-carrier protein]. [Enzyme]-S-sulfanylcysteine + Adenylyl-[sulfur-carrier protein] + Reduced acceptor <=> AMP + Thiocarboxy-[sulfur-carrier protein] + [Enzyme]-cysteine + Acceptor (R07461, EC 2.8.1.4). Catalysed by tRNA uracil 4-sulfurtransferase: thiI (IAI47_14725).
3) New starting compound: L-Tyrosine => Iminoglycine. Reaction R10246.
4) 1-Deoxy-D-xylulose 5-phosphate + Iminoglycine + Thiocarboxy-[sulfur-carrier protein] => 2-[(2R,5Z)-2-Carboxy-4-methylthiazol-5(2H)-ylidene]ethyl phosphate. 1-Deoxy-D-xylulose 5-phosphate + Iminoglycine + Thiocarboxy-[sulfur-carrier protein] <=> 2-[(2R,5Z)-2-Carboxy-4-methylthiazol-5(2H)-ylidene]ethyl phosphate + Sulfur-carrier protein + 2 H2O (R10247, EC 2.8.1.10). Catalysed by thiazole synthase: IAI47_20700.
5) 2-[(2R,5Z)-2-Carboxy-4-methylthiazol-5(2H)-ylidene]ethyl phosphate => 2-(2-Carboxy-4-methylthiazol-5-yl)ethyl phosphate. Reaction R09977.
6) New starting compound: Aminoimidazole ribotide => 4-Amino-2-methyl-5-(phosphooxymethyl)pyrimidine. Aminoimidazole ribotide + S-Adenosyl-L-methionine <=> 4-Amino-2-methyl-5-(phosphooxymethyl)pyrimidine + 5'-Deoxyadenosine + L-Methionine + Formate + CO (R03472, EC 4.1.99.17). Catalysed by phosphomethylpyrimidine synthase: thiC (IAI47_18085).
7) 4-Amino-2-methyl-5-(phosphooxymethyl)pyrimidine => 4-Amino-5-hydroxymethyl-2-methylpyrimidine diphosphate. ATP + 4-Amino-2-methyl-5-(phosphooxymethyl)pyrimidine <=> ADP + 4-Amino-5-hydroxymethyl-2-methylpyrimidine diphosphate (R04509, EC 2.7.4.7). Catalysed by hydroxymethylpyrimidine/phosphomethylpyrimidine kinase: thiD (IAI47_06810).
8) 4-Amino-5-hydroxymethyl-2-methylpyrimidine diphosphate + 2-(2-Carboxy-4-methylthiazol-5-yl)ethyl phosphate => Thiamin monophosphate. 4-Amino-5-hydroxymethyl-2-methylpyrimidine diphosphate + 2-(2-Carboxy-4-methylthiazol-5-yl)ethyl phosphate <=> Thiamin monophosphate + Diphosphate + CO2 (R10712, EC 2.5.1.3). Catalysed by thiamine-phosphate pyrophosphorylase: thiE (IAI47_18090).
9) Thiamin monophosphate => Thiamin diphosphate. ATP + Thiamin monophosphate <=> ADP + Thiamin diphosphate (R00617, EC 2.7.4.16). Catalysed by thiamine-monophosphate kinase: thiL (IAI47_14755).

[De novo pyrimidine biosynthesis, glutamine (+ PRPP) => UMP (module M00051, partly present)]
1) L-Glutamine => Carbamoyl phosphate. 2 ATP + L-Glutamine + HCO3- + H2O <=> 2 ADP + Orthophosphate + L-Glutamate + Carbamoyl phosphate (R00575, EC 6.3.5.5). Catalysed by carbamoyl-phosphate synthase large subunit: carB (IAI47_16115); carbamoyl-phosphate synthase small subunit: carA (IAI47_16120).
2) Carbamoyl phosphate => N-Carbamoyl-L-aspartate. Carbamoyl phosphate + L-Aspartate <=> Orthophosphate + N-Carbamoyl-L-aspartate (R01397, EC 2.1.3.2). Catalysed by aspartate carbamoyltransferase catalytic subunit: pyrB (IAI47_16860); aspartate carbamoyltransferase regulatory subunit: pyrI (IAI47_16865).
3) N-Carbamoyl-L-aspartate => (S)-Dihydroorotate. Reaction R01993.
4) (S)-Dihydroorotate => Orotate. (S)-Dihydroorotate + Quinone <=> Orotate + Hydroquinone (R01868, EC 1.3.5.2). Catalysed by dihydroorotate dehydrogenase: pyrD (IAI47_12705).
5) Orotate + 5-Phospho-alpha-D-ribose 1-diphosphate => Orotidine 5'-phosphate. Orotidine 5'-phosphate + Diphosphate <=> Orotate + 5-Phospho-alpha-D-ribose 1-diphosphate (R01870, EC 2.4.2.10). Catalysed by orotate phosphoribosyltransferase: pyrE (IAI47_00600).
6) Orotidine 5'-phosphate => UMP. Orotidine 5'-phosphate <=> UMP + CO2 (R00965, EC 4.1.1.23). Catalysed by orotidine-5'-phosphate decarboxylase: pyrF (IAI47_09275).

[Molybdenum cofactor biosynthesis, GTP => molybdenum cofactor (module M00880, partly present)]
1) GTP => (8S)-3',8-Cyclo-7,8-dihydroguanosine 5'-triphosphate. GTP + S-Adenosyl-L-methionine + Reduced acceptor <=> (8S)-3',8-Cyclo-7,8-dihydroguanosine 5'-triphosphate + 5'-Deoxyadenosine + L-Methionine + Acceptor (R09394, EC 4.1.99.22). Catalysed by GTP 3',8-cyclase: moaA (IAI47_13495).
2) (8S)-3',8-Cyclo-7,8-dihydroguanosine 5'-triphosphate => Precursor Z. (8S)-3',8-Cyclo-7,8-dihydroguanosine 5'-triphosphate + H2O <=> Precursor Z + Diphosphate (R11372, EC 4.6.1.17). Catalysed by cyclic pyranopterin monophosphate synthase: moaC (IAI47_13485).
3) Precursor Z => Molybdopterin. Precursor Z + 2 Thiocarboxy-[sulfur-carrier protein] <=> Molybdopterin + 2 Sulfur-carrier protein (R09395, EC 2.8.1.12). Catalysed by molybdopterin synthase catalytic subunit: moaE (IAI47_13475).
4) Molybdopterin => Adenylated molybdopterin. ATP + Molybdopterin <=> Diphosphate + Adenylated molybdopterin (R09726, EC 2.7.7.75). Catalysed by molybdopterin adenylyltransferase: moaB (IAI47_13490); molybdopterin adenylyltransferase: mog (IAI47_16190).
5) Adenylated molybdopterin => Molybdoenzyme molybdenum cofactor. Reaction R09735.

[Further reactions]
- Demethylmenaquinol => Menaquinol. Demethylmenaquinol + S-Adenosyl-L-methionine <=> Menaquinol + S-Adenosyl-L-homocysteine (R09736, EC 2.1.1.163). Catalysed by demethylmenaquinone methyltransferase / 2-methoxy-6-polyprenyl-1,4-benzoquinol methylase: ubiE.
- Cob(II)yrinate a,c diamide => Adenosyl cobyrinate a,c diamide. 2 ATP + 2 Cob(II)yrinate a,c diamide + [Reduced NADPH---hemoprotein reductase] <=> 2 Triphosphate + 2 Adenosyl cobyrinate a,c diamide + [Oxidized NADPH---hemoprotein reductase] (R12184, EC 2.5.1.17). Catalysed by cob(I)alamin adenosyltransferase: cobO (IAI47_09215).
- Coproporphyrin III => Fe-coproporphyrin III. Fe-coproporphyrin III + 2 H+ <=> Coproporphyrin III + Fe2+ (R11329, EC 4.99.1.9). Catalysed by protoporphyrin/coproporphyrin ferrochelatase: hemH.
- D-Fructose 6-phosphate => D-Mannose 6-phosphate. D-Mannose 6-phosphate <=> D-Fructose 6-phosphate (R00772, EC 5.3.1.8). Catalysed by mannose-6-phosphate isomerase: manA (IAI47_10340).
- D-Glucose 1-phosphate => UDP-glucose. UTP + D-Glucose 1-phosphate <=> Diphosphate + UDP-glucose (R00289, EC 2.7.7.9). Catalysed by UTP--glucose-1-phosphate uridylyltransferase: galF (IAI47_06995), galU (IAI47_09030).
- 3-Aminopropanal => beta-Alanine. 3-Aminopropanal + NAD+ + H2O <=> beta-Alanine + NADH + H+ (R00904, EC 1.2.1.3). Catalysed by aldehyde dehydrogenase (NAD+): IAI47_07585.
- 8-Amino-7-(carboxyamino)nonanoate => Dethiobiotin. 8-Amino-7-(carboxyamino)nonanoate + ATP <=> Dethiobiotin + ADP + Orthophosphate (R12934, EC 6.3.3.3). Catalysed by dethiobiotin synthetase: bioD.
- 5,10-Methylenetetrahydrofolate <=> 5,10-Methenyltetrahydrofolate. 5,10-Methylenetetrahydrofolate + NADP+ <=> 5,10-Methenyltetrahydrofolate + NADPH (R01220, EC 1.5.1.5). Catalysed by methylenetetrahydrofolate dehydrogenase (NADP+) / methenyltetrahydrofolate cyclohydrolase: folD (IAI47_14320).
- 5,10-Methenyltetrahydrofolate <=> 10-Formyltetrahydrofolate. 5,10-Methenyltetrahydrofolate + H2O <=> 10-Formyltetrahydrofolate + H+ (R01655, EC 3.5.4.9). Catalysed by methylenetetrahydrofolate dehydrogenase (NADP+) / methenyltetrahydrofolate cyclohydrolase: folD.
- Chorismate => 4-Amino-4-deoxychorismate. Chorismate + L-Glutamine <=> 4-Amino-4-deoxychorismate + L-Glutamate (R01716, EC 2.6.1.85). Catalysed by para-aminobenzoate synthetase component I: pabB (IAI47_08795).
- 4-Amino-4-deoxychorismate => 4-Aminobenzoate. 4-Amino-4-deoxychorismate <=> 4-Aminobenzoate + Pyruvate (R05553, EC 4.1.3.38). Catalysed by 4-amino-4-deoxychorismate lyase: pabC (IAI47_12055).
- Phylloquinone => Phylloquinol. Phylloquinone + NADH + H+ <=> Phylloquinol + NAD+ (R03816, EC 1.6.5.2). Catalysed by NAD(P)H dehydrogenase (quinone): wrbA (IAI47_12550).
- Heme => Heme O. Heme + H2O + trans,trans-Farnesyl diphosphate <=> Heme O + Diphosphate (R07411, EC 2.5.1.141). Catalysed by heme o synthase: cyoE (IAI47_14700).
- GTP => 7,8-Dihydroneopterin 3'-triphosphate. GTP + H2O <=> 7,8-Dihydroneopterin 3'-triphosphate + Formate (R00424, EC 3.5.4.16). Catalysed by GTP cyclohydrolase IA: folE.
- 7,8-Dihydroneopterin 3'-triphosphate => 6-Pyruvoyltetrahydropterin. 7,8-Dihydroneopterin 3'-triphosphate <=> 6-Pyruvoyltetrahydropterin + Triphosphate (R04286, EC 4.2.3.12). Catalysed by 6-pyruvoyltetrahydropterin/6-carboxytetrahydropterin synthase: queD (IAI47_04145).
- 4-Methyl-5-(2-phosphooxyethyl)thiazole + 4-Amino-5-hydroxymethyl-2-methylpyrimidine diphosphate => Thiamin monophosphate. 4-Amino-5-hydroxymethyl-2-methylpyrimidine diphosphate + 4-Methyl-5-(2-phosphooxyethyl)thiazole <=> Diphosphate + Thiamin monophosphate (R03223, EC 2.5.1.3). Catalysed by thiamine-phosphate pyrophosphorylase: thiE.
- Menaquinone => Menaquinol. Menaquinone + H+ + NADH <=> Menaquinol + NAD+ (R02964, EC 1.6.5.2). Catalysed by NAD(P)H dehydrogenase (quinone): wrbA.
- NAD+ => NADP+. ATP + NAD+ <=> ADP + NADP+ (R00104, EC 2.7.1.23). Catalysed by NAD+ kinase: nadK (IAI47_04815).
- Dihydrofolate <=> Folate. Dihydrofolate + NAD+ <=> Folate + NADH + H+ (R02235, EC 1.5.1.3). Catalysed by dihydrofolate reductase: folA.
- Folate => Tetrahydrofolate. Tetrahydrofolate + 2 NAD+ <=> Folate + 2 NADH + 2 H+ (R00937, EC 1.5.1.3). Catalysed by dihydrofolate reductase: folA.
- Tetrahydrofolate <=> THF-L-glutamate. ATP + Tetrahydrofolate + L-Glutamate <=> ADP + Orthophosphate + THF-L-glutamate (R00942, EC 6.3.2.17). Catalysed by dihydrofolate synthase / folylpolyglutamate synthase: folC.
- Folate => Tetrahydrofolate. Tetrahydrofolate + 2 NADP+ <=> Folate + 2 NADPH + 2 H+ (R00940, EC 1.5.1.3). Catalysed by dihydrofolate reductase: folA.
- Dihydrofolate <=> Folate. Dihydrofolate + NADP+ <=> Folate + NADPH + H+ (R02236, EC 1.5.1.3). Catalysed by dihydrofolate reductase: folA.
- 4-Amino-5-hydroxymethyl-2-methylpyrimidine => 4-Amino-2-methyl-5-(phosphooxymethyl)pyrimidine. ATP + 4-Amino-5-hydroxymethyl-2-methylpyrimidine <=> ADP + 4-Amino-2-methyl-5-(phosphooxymethyl)pyrimidine (R03471, EC 2.7.1.49). Catalysed by hydroxymethylpyrimidine/phosphomethylpyrimidine kinase: thiD.
- 5-(2-Hydroxyethyl)-4-methylthiazole => 4-Methyl-5-(2-phosphooxyethyl)thiazole. ATP + 5-(2-Hydroxyethyl)-4-methylthiazole <=> ADP + 4-Methyl-5-(2-phosphooxyethyl)thiazole (R04448, EC 2.7.1.50). Catalysed by hydroxyethylthiazole kinase: thiM (IAI47_06805).
- Enzyme N6-(dihydrolipoyl)lysine <=> Enzyme N6-(lipoyl)lysine. Enzyme N6-(dihydrolipoyl)lysine + NAD+ <=> Enzyme N6-(lipoyl)lysine + NADH + H+ (R07618, EC 1.8.1.4). Catalysed by dihydrolipoyl dehydrogenase: lpdA (IAI47_15800).
- Pyridoxal <=> Pyridoxal phosphate. ATP + Pyridoxal <=> ADP + Pyridoxal phosphate (R00174, EC 2.7.1.35). Catalysed by pyridoxine kinase: pdxY (IAI47_10510).
- L-Methionine => S-Adenosyl-L-methionine. Orthophosphate + Diphosphate + S-Adenosyl-L-methionine <=> ATP + L-Methionine + H2O (R00177, EC 2.5.1.6). Catalysed by S-adenosylmethionine synthetase: metK (IAI47_03655).
- Nicotinamide => Nicotinate. Nicotinamide + H2O <=> Nicotinate + Ammonia (R01268, EC 3.5.1.19). Catalysed by nicotinamidase/pyrazinamidase: pncA (IAI47_08960).
- Nicotinate => Nicotinate D-ribonucleotide. Nicotinate D-ribonucleotide + Diphosphate + ADP + Orthophosphate <=> Nicotinate + 5-Phospho-alpha-D-ribose 1-diphosphate + ATP + H2O + H+ (R01724, EC 6.3.4.21). Catalysed by nicotinate phosphoribosyltransferase: pncB (IAI47_12750).
- Cob(I)alamin => Cobamide coenzyme. ATP + Cob(I)alamin <=> Triphosphate + Cobamide coenzyme (R01492, EC 2.5.1.17). Catalysed by cob(I)alamin adenosyltransferase: cobO.
- Pyridoxine <=> Pyridoxine phosphate. ATP + Pyridoxine <=> ADP + Pyridoxine phosphate (R01909, EC 2.7.1.35). Catalysed by pyridoxine kinase: pdxY.
- Octanoic acid => [Lipoyl-carrier protein E2]-N6-octanoyl-L-lysine. ATP + Octanoic acid + Lipoyl-carrier protein E2 <=> [Lipoyl-carrier protein E2]-N6-octanoyl-L-lysine + AMP + Diphosphate (R12429, EC 6.3.1.20). Catalysed by lipoate---protein ligase: IAI47_20350.
- 7,8-Dihydrobiopterin => Tetrahydrobiopterin. Tetrahydrobiopterin + NADP+ <=> 7,8-Dihydrobiopterin + NADPH + H+ (R11765, EC 1.5.1.3). Catalysed by dihydrofolate reductase: folA.
- THF-polyglutamate <=> THF-polyglutamate. ATP + THF-polyglutamate(n) + L-Glutamate <=> ADP + Orthophosphate + THF-polyglutamate(n+1) (R04241, EC 6.3.2.17). Catalysed by dihydrofolate synthase / folylpolyglutamate synthase: folC.

[Modules complete in this genome]
- Riboflavin biosynthesis, plants and bacteria, GTP => riboflavin/FMN/FAD (M00125)
- Tetrahydrofolate biosynthesis, GTP => THF (M00126)
- Adenine ribonucleotide biosynthesis, IMP => ADP,ATP (M00049)
- Pyrimidine ribonucleotide biosynthesis, UMP => UDP/UTP,CDP/CTP (M00052)
- NAD biosynthesis, aspartate => quinolinate => NAD (M00115)
- Ubiquinone biosynthesis, prokaryotes, chorismate (+ polyprenyl-PP) => ubiquinol (M00117)
- Glutathione biosynthesis, glutamate => glutathione (M00118)
- Pantothenate biosynthesis, valine/L-aspartate => pantothenate (M00119)
- Coenzyme A biosynthesis, pantothenate => CoA (M00120)
- Heme biosynthesis, plants and bacteria, glutamate => heme (M00121)
- Biotin biosynthesis, pimeloyl-ACP/CoA => biotin (M00123)
- Pyridoxal phosphate biosynthesis, erythrose-4P => pyridoxal-P (M00124)
- Pimeloyl-ACP biosynthesis, BioC-BioH pathway, malonyl-ACP => pimeloyl-ACP (M00572)
- Siroheme biosynthesis, glutamyl-tRNA => siroheme (M00846)
- Lipoic acid biosynthesis, plants and bacteria, octanoyl-ACP => dihydrolipoyl-E2/H (M00881)
